Organism: Saccharomyces cerevisiae S288C
Source: YMDB

Proteins:
Probable 1-acyl-sn-glycerol-3-phosphate acyltransferase (SLC1, YDL052C, P33333); Glycerol-3-phosphate O-acyltransferase 1 (GPT1, YBL011W, P32784); Glycerol-3-phosphate O-acyltransferase 2 (GPT2, YKR067W, P36148); Lysophospholipid acyltransferase (ALE1, YOR175C, Q08548); CDP-diacylglycerol--glycerol-3-phosphate 3-phosphatidyltransferase (PGS1, YCL004W, P25578); Phosphatidate cytidylyltransferase (CDS1, YBR029C, P38221); Cardiolipin synthase (CRD1, YDL142C, Q07560); Lipase 5 (TGL5, YOR081C, Q12043); Lipase 4 (TGL4, YKR089C, P36165); Phosphatidylglycerophosphatase GEP4, mitochondrial (GEP4, YHR100C, P38812); Taz1p (N1NWI7); Cld1p (N1P9W4); Mitochondrial distribution and morphology protein 35 (MDM35, YKL053C-A, O60200); Mitochondrial distribution and morphology protein 10 (MDM10, YAL010C, P18409); Maintenance of mitochondrial morphology protein 1 (MMM1, YLL006W, P41800); Mitochondrial distribution and morphology protein 34 (MDM34, YGL219C, P53083); Phosphatidate cytidylyltransferase, mitochondrial (TAM41, YGR046W, P53230); Protein UPS1, mitochondrial (UPS1, YLR193C, Q05776); Lysophosphatidic acid:oleoyl-CoA acyltransferase 1 (LOA1, YPR139C, Q06508); Mitochondrial distribution and morphology protein 12 (MDM12, YOL009C, Q92328)

Metabolites:
Coenzyme A; Glycerol 3-phosphate; Pyrophosphate; LPA(16:0/0:0); Cytidine triphosphate; Palmityl-CoA; Dihydroxyacetone phosphate; Cytidine monophosphate; NADPH; NADP; hexadec-2-enoyl-CoA; palmitoyl-CoA; hydron; water; phosphate; PA(16:0/16:1(9Z)); CL(14:0/18:0/18:0/20:1(13Z)); 1-MLCL(0:0/14:0/18:0/18:0); 2-MLCL(14:0/18:0/18:0/0:0); CDP-DG(14:0/18:0); CDP-DG(18:0/20:1(13Z)); PA(14:0/18:0); PGP(14:0/18:0); PG(14:0/18:0); Glycerone phosphate

Reactions of these enzymes among the pathway's metabolites:
1. PA(14:0/18:0) + Hydrogen Ion + Cytidine triphosphate => Pyrophosphate + CDP-DG(14:0/18:0); enzyme: Phosphatidate cytidylyltransferase (CDS1), Phosphatidate cytidylyltransferase, mitochondrial (TAM41)
2. CDP-DG(14:0/18:0) + Glycerol 3-phosphate => PGP(14:0/18:0) + Hydrogen Ion + Cytidine monophosphate; enzyme: CDP-diacylglycerol--glycerol-3-phosphate 3-phosphatidyltransferase (PGS1)
3. PGP(14:0/18:0) + Water => Phosphate + PG(14:0/18:0); enzyme: Phosphatidylglycerophosphatase GEP4, mitochondrial (GEP4)
4. PG(14:0/18:0) + CDP-DG(18:0/20:1(13Z)) => Cytidine monophosphate + Hydrogen Ion + CL(14:0/18:0/18:0/20:1(13Z)); enzyme: Cardiolipin synthase (CRD1)
5. CL(14:0/18:0/18:0/20:1(13Z)) => 1-MLCL(0:0/14:0/18:0/18:0); enzyme: Cld1p (N1P9W4)
6. 2-MLCL(14:0/18:0/18:0/0:0) => CL(14:0/18:0/18:0/20:1(13Z)); enzyme: Taz1p (N1NWI7)

Pathway: Cardiolipin Biosynthesis CL(14:0/18:0/18:0/20:1(13Z)) (PW009236)